A KEGG organism pathway
Organism: Listeria monocytogenes 08-5578 (serotype 1/2a) (Prokaryotes > Bacteria > Bacilli > Listeria)
Projected from a reference pathway through KEGG orthologs, so not all of it need apply to this organism.

Genes
  eno (LM5578_2650): hypothetical protein [K01689; EC 4.2.1.11]
  pnpA (LM5578_1470): polynucleotide phosphorylase/polyadenylase [K00962; EC 2.7.7.8]
  LM5578_2645: hypothetical protein [K12573; EC 3.1.13.1]
  LM5578_0946: hypothetical protein [K05592; EC 5.6.2.7]
  LM5578_1381: hypothetical protein [K05592; EC 5.6.2.7]
  LM5578_0102: hypothetical protein [K03654; EC 5.6.2.4]
  recS (LM5578_2143): hypothetical protein [K03654; EC 5.6.2.4]
  rho (LM5578_2746): transcription termination factor Rho [K03628]
  LM5578_1540: phosphodiesterase [K18682; EC 3.1.-.-]
  LM5578_1109: hypothetical protein [K12574; EC 3.1.-.-]
  LM5578_1575: hypothetical protein [K12574; EC 3.1.-.-]
  pfkA (LM5578_1717): 6-phosphofructokinase [K00850; EC 2.7.1.11]
  dnaK (LM5578_1615): class I heat-shock protein (molecular chaperone) DnaK [K04043]
  groEL (LM5578_2269): chaperonin GroEL [K04077; EC 5.6.1.7]
  LM5578_1433: hypothetical protein [K03666]

The pathway described above: RNA degradation - Listeria monocytogenes 08-5578 (serotype 1/2a)
KEGG pathway lmn03018
Class: Genetic Information Processing > Folding, sorting and degradation

The correct processing, quality control and turnover of cellular RNA molecules are critical to many aspects in the expression of genetic information. In eukaryotes, two major pathways of mRNA decay exist and both pathways are initiated by poly(A) shortening of the mRNA. In the 5' to 3' pathway, this is followed by decapping which then permits the 5' to 3' exonucleolytic degradation of transcripts. In the 3' to 5' pathway, the exosome, a large multisubunit complex, plays a key role. The exosome exists in archaeal cells, too. In bacteria, endoribonuclease E, a key enzyme involved in RNA decay and processing, organizes a protein complex called degradosome. RNase E or R interacts with the phosphate-dependent exoribonuclease polynucleotide phosphorylase, DEAD-box helicases, and additional factors in the RNA-degrading complex.
